One subsystem of Automatically generated from KEGG database (eljungqvist/eciGEL), a genome-scale metabolic model of an organism or community that the file does not name: 22 reactions and 8 genes.

- H2O + NAD+ + L-Isoleucine + 1.13379 prot_AKU25702.1 -> NADH + Ammonia + 2 H+ + (S)-3-Methyl-2-oxopentanoic acid in the cytosol. L-Isoleucine:NAD+ oxidoreductase(deaminating) (EC 1.4.1.9), encoded by IB49_03695. Included by getKEGGModelForOrganism (using HMMs) Closed in the default model.
- Pyruvate + H+ + 2-Oxobutanoate + 0.00919824 prot_AKU25962.1 + 0.0302603 prot_AKU25963.1 -> CO2 + (S)-2-Aceto-2-hydroxybutanoate in the cytosol. pyruvate:2-oxobutanoate acetaldehydetransferase (decarboxylating) (EC 2.2.1.6), encoded by IB49_05185 and IB49_05180. Included by getKEGGModelForOrganism (using HMMs)
- (S)-2-Aceto-2-hydroxybutanoate + 0.0416529 prot_AKU25961.1 -> (R)-3-Hydroxy-3-methyl-2-oxopentanoate in the cytosol. (S)-2-Aceto-2-hydroxybutanoate:NADP+ oxidoreductase (isomerizing) (EC 1.1.1.86, 5.4.99.3), encoded by IB49_05175. Included by getKEGGModelForOrganism (using HMMs)
- NADPH + H+ + (R)-3-Hydroxy-3-methyl-2-oxopentanoate + 0.25807 prot_AKU25961.1 -> NADP+ + (R)-2,3-Dihydroxy-3-methylpentanoate in the cytosol. (R)-2,3-Dihydroxy-3-methylpentanoate:NADP+ oxidoreductase (isomerizing) (reversible) (EC 1.1.1.86), encoded by IB49_05175. Included by getKEGGModelForOrganism (using HMMs)
- NADP+ + (R)-2,3-Dihydroxy-3-methylpentanoate + 100.458 prot_AKU25961.1 -> NADPH + H+ + (R)-3-Hydroxy-3-methyl-2-oxopentanoate in the cytosol. (R)-2,3-Dihydroxy-3-methylpentanoate:NADP+ oxidoreductase (isomerizing) (EC 1.1.1.86), encoded by IB49_05175. Included by getKEGGModelForOrganism (using HMMs)
- (R)-3-Hydroxy-3-methyl-2-oxopentanoate + 1.20853 prot_AKU25961.1 -> (S)-2-Aceto-2-hydroxybutanoate in the cytosol. (S)-2-Aceto-2-hydroxybutanoate:NADP+ oxidoreductase (isomerizing) (reversible) (EC 1.1.1.86, 5.4.99.3), encoded by IB49_05175. Included by getKEGGModelForOrganism (using HMMs)
- (R)-2,3-Dihydroxy-3-methylpentanoate + 0.20587 prot_AKU25466.1 -> H2O + (S)-3-Methyl-2-oxopentanoic acid in the cytosol. (R)-2,3-Dihydroxy-3-methylpentanoate hydro-lyase (EC 4.2.1.9), encoded by IB49_02040. Included by getKEGGModelForOrganism (using HMMs)
- H+ + (2S)-2-Isopropyl-3-oxosuccinate -> CO2 + 4-Methyl-2-oxopentanoate in the cytosol. 2-Oxo-4-methyl-3-carboxypentanoate decarboxylation, no gene assigned.
- alpha-Isopropylmalate + 6.52822 prot_AKU25958.1 -> H2O + 2-Isopropylmaleate in the cytosol. 2-Isopropylmalate hydro-lyase (EC 4.2.1.33), encoded by IB49_05160. Included by getKEGGModelForOrganism (using HMMs)
- H2O + 2-Isopropylmaleate + 0.296683 prot_AKU25958.1 -> alpha-Isopropylmalate in the cytosol. 2-Isopropylmalate hydro-lyase (reversible) (EC 4.2.1.33), encoded by IB49_05160. Included by getKEGGModelForOrganism (using HMMs)
- alpha-Isopropylmalate + 1.36987 prot_AKU25957.1 -> H2O + 2-Isopropylmaleate in the cytosol. 2-Isopropylmalate hydro-lyase (EC 4.2.1.33), encoded by IB49_05155. Included by getKEGGModelForOrganism (using HMMs)
- H2O + 2-Isopropylmaleate + 1.77945 prot_AKU25957.1 -> alpha-Isopropylmalate in the cytosol. 2-Isopropylmalate hydro-lyase (reversible) (EC 4.2.1.33), encoded by IB49_05155. Included by getKEGGModelForOrganism (using HMMs)
- H2O + 2-Isopropylmaleate + 0.0506881 prot_AKU25958.1 -> (2R,3S)-3-Isopropylmalate in the cytosol. 3-Isopropylmalate hydro-lyase (reversible) (EC 4.2.1.33), encoded by IB49_05160. Included by getKEGGModelForOrganism (using HMMs)
- (2R,3S)-3-Isopropylmalate + 7.41774 prot_AKU25958.1 -> H2O + 2-Isopropylmaleate in the cytosol. 3-Isopropylmalate hydro-lyase (EC 4.2.1.33), encoded by IB49_05160. Included by getKEGGModelForOrganism (using HMMs)
- H2O + 2-Isopropylmaleate + 0.193385 prot_AKU25957.1 -> (2R,3S)-3-Isopropylmalate in the cytosol. 3-Isopropylmalate hydro-lyase (reversible) (EC 4.2.1.33), encoded by IB49_05155. Included by getKEGGModelForOrganism (using HMMs)
- (2R,3S)-3-Isopropylmalate + 2.09476 prot_AKU25957.1 -> H2O + 2-Isopropylmaleate in the cytosol. 3-Isopropylmalate hydro-lyase (EC 4.2.1.33), encoded by IB49_05155. Included by getKEGGModelForOrganism (using HMMs)
- NAD+ + (2R,3S)-3-Isopropylmalate + 0.00240542 prot_AKU25959.1 -> NADH + H+ + (2S)-2-Isopropyl-3-oxosuccinate in the cytosol. (2R,3S)-3-isopropylmalate:NAD+ oxidoreductase (EC 1.1.1.85), encoded by IB49_05165. Included by getKEGGModelForOrganism (using HMMs)
- NADH + H+ + (2S)-2-Isopropyl-3-oxosuccinate + 180.925 prot_AKU25959.1 -> NAD+ + (2R,3S)-3-Isopropylmalate in the cytosol. (2R,3S)-3-isopropylmalate:NAD+ oxidoreductase (reversible) (EC 1.1.1.85), encoded by IB49_05165. Included by getKEGGModelForOrganism (using HMMs)
- NADP+ + (R)-2,3-Dihydroxy-3-methylbutanoate + 2.89022 prot_AKU25961.1 -> NADPH + H+ + 3-Hydroxy-3-methyl-2-oxobutanoic acid in the cytosol. (R)-2,3-Dihydroxy-3-methylbutanoate:NADP+ oxidoreductase (isomerizing) (EC 1.1.1.86), encoded by IB49_05175. Included by getKEGGModelForOrganism (using HMMs)
- NADPH + H+ + 3-Hydroxy-3-methyl-2-oxobutanoic acid + 179.102 prot_AKU25961.1 -> NADP+ + (R)-2,3-Dihydroxy-3-methylbutanoate in the cytosol. (R)-2,3-Dihydroxy-3-methylbutanoate:NADP+ oxidoreductase (isomerizing) (reversible) (EC 1.1.1.86), encoded by IB49_05175. Included by getKEGGModelForOrganism (using HMMs)
- 3-Hydroxy-3-methyl-2-oxobutanoic acid + 224.852 prot_AKU25961.1 -> (S)-2-Acetolactate in the cytosol. (S)-2-Acetolactate methylmutase (reversible) (EC 1.1.1.86, 5.4.99.3), encoded by IB49_05175. Included by getKEGGModelForOrganism (using HMMs)
- (S)-2-Acetolactate + 19.2341 prot_AKU25961.1 -> 3-Hydroxy-3-methyl-2-oxobutanoic acid in the cytosol. (S)-2-Acetolactate methylmutase (EC 1.1.1.86, 5.4.99.3), encoded by IB49_05175. Included by getKEGGModelForOrganism (using HMMs)

Subsystem: Valine, leucine and isoleucine biosynthesis